Path2Models BMID000000142408: Lipoic acid metabolism
Organism: Staphylococcus aureus (strain JKD6159)
4 reactions and 4 genes.
The model assigns no subsystems; reactions are grouped by the KEGG pathway of their KEGG reaction, so a group may be only a fragment of its pathway. Arrows are two-way because the pipeline did not curate directions.

- 2 5'-deoxyadenosine + 2 L-methionine zwitterion + Lipoyl-[acp] <-> 2 S-adenosyl-L-methionine + 2 a sulfur acceptor + octanoyl-[acyl-carrier protein] in the intracellular. octanoyl-[acp]:sulfur sulfurtransferase (EC 2.8.1.8), encoded by SAA6159_00784.
- 2 5'-deoxyadenosine + 2 L-methionine zwitterion + a [lipoyl-carrier protein] N6-lipoyl-L-lysine <-> 2 S-adenosyl-L-methionine + Protein N6-(octanoyl)lysine + 2 a sulfur acceptor in the intracellular. protein N6-(octanoyl)lysine:sulfur sulfurtransferase (EC 2.8.1.8), encoded by SAA6159_00784.
- AMP + a [lipoyl-carrier protein] N6-lipoyl-L-lysine <-> lipoyl-AMP(1-) + apoprotein in the intracellular. R07771 (EC 2.7.7.63), encoded by SAA6159_00303 or SAA6159_00883 or SAA6159_01468.
- H(+) + lipoate + ATP <-> diphosphate(3-) + lipoyl-AMP(1-) in the intracellular. ATP:lipoate adenylyltransferase (EC 2.7.7.63), encoded by SAA6159_00303 or SAA6159_00883 or SAA6159_01468.